Transport reactions in Homo sapiens (part 10 of 21)
Subsystem of blankName (saracardoso/Metabolic_Models), a genome-scale metabolic model of Homo sapiens. It holds 4034 reactions and 586 genes.

reaction | equation | compartment | EC | gene rule | PMID
MAR00179 | decanoic acid [extracellular] ⇌ decanoic acid [cytosol] | several | - | SLC27A6 or FABP3 or SLC27A1 or CD36 or SLC27A3 or FABP2 or FABP1 or FABP7 or FABP5 or SLC27A4 or FABP6 or FABP4 or FABP12 or FABP9 | 12856180, 12883891, 11023036, 1554704, 18021224, 4553030, 793184, 8725559, 8781017, 12739169
MAR02386: ATP-Binding Cassette (ABC) Tcdb:3.A.1.211.1 | ATP [cytosol] + decanoic acid [cytosol] + H2O [cytosol] → ADP [cytosol] + decanoic acid [extracellular] + H+ [cytosol] + Pi [cytosol] | several | 1.3.1.27 | ABCA1 | 16858612 Closed in the default model.
MAR00170 | heptylic acid [extracellular] → heptylic acid [cytosol] | several | - | SLC27A6 or FABP3 or SLC27A1 or CD36 or SLC27A3 or FABP2 or FABP1 or FABP7 or FABP5 or SLC27A4 or FABP6 or FABP4 or FABP12 or FABP9 | - Closed in the default model.
MAR00167 | hexanoic acid [extracellular] ⇌ hexanoic acid [cytosol] | several | - | SLC27A6 or FABP3 or SLC27A1 or CD36 or SLC27A3 or FABP2 or FABP1 or FABP7 or FABP5 or SLC27A4 or FABP6 or FABP4 or FABP12 or FABP9 | -
MAR00176 | nonanoic acid [extracellular] → nonanoic acid [cytosol] | several | - | SLC27A6 or FABP3 or SLC27A1 or CD36 or SLC27A3 or FABP2 or FABP1 or FABP7 or FABP5 or SLC27A4 or FABP6 or FABP4 or FABP12 or FABP9 | - Closed in the default model.
MAR00173 | octanoic acid [extracellular] ⇌ octanoic acid [cytosol] | several | - | SLC27A6 or FABP3 or SLC27A1 or CD36 or SLC27A3 or FABP2 or FABP1 or FABP7 or FABP5 or SLC27A4 or FABP6 or FABP4 or FABP12 or FABP9 | -
MAR00183 | undecylic acid [extracellular] → undecylic acid [cytosol] | several | - | SLC27A6 or FABP3 or SLC27A1 or CD36 or SLC27A3 or FABP2 or FABP1 or FABP7 or FABP5 or SLC27A4 or FABP6 or FABP4 or FABP12 or FABP9 | - Closed in the default model.
MAR00164 | valeric acid [extracellular] ⇌ valeric acid [cytosol] | several | - | SLC27A6 or FABP3 or SLC27A1 or CD36 or SLC27A3 or FABP2 or FABP1 or FABP7 or FABP5 or SLC27A4 or FABP6 or FABP4 or FABP12 or FABP9 | -
MAR00440 | phytanic acid [extracellular] → phytanic acid [cytosol] | several | - | - | -
MAR03478 | phytanic acid [cytosol] → phytanic acid [peroxisome] | several | - | - | -
MAR00470 | ATP [cytosol] + bile-PC pool [cytosol] + H2O [cytosol] → ADP [cytosol] + bile-PC pool [extracellular] + H+ [cytosol] + Pi [cytosol] | several | - | ABCB4 | 12663868, 16622704, 17404808 Closed in the default model.
MAR00770 | glucosylceramide pool [cytosol] ⇌ glucosylceramide pool [extracellular] | several | - | GLTP | -
MAR12055: Endocytosis of Glucosylceramide | ATP [Golgi apparatus] + glucosylceramide pool [extracellular] + H2O [Golgi apparatus] → ADP [Golgi apparatus] + glucosylceramide pool [Golgi apparatus] + H+ [Golgi apparatus] + Pi [Golgi apparatus] | several | - | - | - Closed in the default model.
MAR12054: Vesicle Transport of Glucosylceramide from Golgi to Extracellular | glucosylceramide pool [Golgi apparatus] → glucosylceramide pool [extracellular] | several | - | - | - Closed in the default model.
MAR12056: Endocytosis of Glucosylceramide | ATP [lysosome] + glucosylceramide pool [extracellular] + H2O [lysosome] → ADP [lysosome] + glucosylceramide pool [lysosome] + H+ [lysosome] + Pi [lysosome] | several | - | - | - Closed in the default model.
MAR00769 | glucosylceramide pool [cytosol] ⇌ glucosylceramide pool [lysosome] | several | - | - | -
MAR00782 | sphingosine-1-phosphate [cytosol] ⇌ sphingosine-1-phosphate [extracellular] | several | - | - | -
MAR03858 | D-lactate [extracellular] + H+ [extracellular] → D-lactate [cytosol] + H+ [cytosol] | several | - | SLC16A8 or SLC16A6 or SLC16A7 or SLC16A3 or SLC16A1 or SLC16A4 or SLC16A5 | -
MAR08513 | D-lactate [cytosol] + H+ [cytosol] ⇌ D-lactate [mitochondria] + H+ [mitochondria] | several | - | SLC16A1 | -
MAR03959 | O2- [cytosol] ⇌ O2- [extracellular] | several | - | - | -
MAR03964 | ATP + H2O → ADP + H+ + Pi | cytosol | - | - | - Closed in the default model.
MAR04062 | pyridoxal [cytosol] ⇌ pyridoxal [extracellular] | several | - | - | 14977409, 4469603
MAR04063 | pyridoxal-phosphate [cytosol] ⇌ pyridoxal-phosphate [extracellular] | several | - | - | 14977409
MAR04249 | xanthurenate [cytosol] ⇌ xanthurenate [extracellular] | several | - | - | 18124509, 6027578
MAR04432 | methylimidazoleacetic acid [cytosol] ⇌ methylimidazoleacetic acid [extracellular] | several | - | - | -
MAR04847 | adenine [cytosol] → adenine [extracellular] | several | - | SLC29A2 | 12838422, 168203, 3728675, 8438778, 12006583, 14747464, 16595656, 17187757, 17279066, 6778226, 7479738, 7419607, 1260500 Closed in the default model.
MAR04848 | hypoxanthine [cytosol] ⇌ hypoxanthine [extracellular] | several | - | SLC29A2 | 12838422, 168203, 3728675, 8438778, 12006583, 14747464, 16595656, 17187757, 17279066, 6778226, 7479738, 7419607, 1260500
MAR04873 | NH3 [cytosol] → NH3 [extracellular] | several | - | RHAG | 3888072 Closed in the default model.
MAR04882 | uracil [cytosol] ⇌ uracil [extracellular] | several | - | SLC29A2 | 12838422, 168203, 3728675, 8438778, 12006583, 14747464, 16595656, 17187757, 17279066, 6778226, 7479738, 7419607, 1260500
MAR04885 | H2O [cytosol] → H2O [extracellular] | several | - | AQP6 or SLC5A1 or AQP8 or AQP10 or AQP5 or AQP7 or AQP3 or AQP2 or AQP4 or AQP1 or AQP7B | 3888072, 4684694 Closed in the default model.
MAR04896 | O2 [cytosol] ⇌ O2 [extracellular] | several | - | - | -
MAR04910 | 3 Na+ [extracellular] + Pi [extracellular] → 3 Na+ [cytosol] + Pi [cytosol] | several | - | SLC17A2 or SLC17A3 or SLC17A1 or SLC34A1 or SLC17A4 or SLC34A2 | 12750889, 12759754, 12806205, 12811560 Closed in the default model.
MAR04911 | 3 Na+ [extracellular] + 2 Pi [extracellular] → 3 Na+ [cytosol] + 2 Pi [cytosol] | several | - | SLC20A1 or SLC20A2 | - Closed in the default model.
MAR04912 | 2 Na+ [extracellular] + Pi [extracellular] → 2 Na+ [cytosol] + Pi [cytosol] | several | - | SLC20A1 or SLC20A2 or SLC34A3 | - Closed in the default model.
MAR04919 | CO2 [cytosol] ⇌ CO2 [extracellular] | several | - | - | 3888072, 911815
MAR04938 | 3 Na+ [extracellular] + succinate [extracellular] → 3 Na+ [cytosol] + succinate [cytosol] | several | - | SLC13A3 | 12739168, 12915942 Closed in the default model.
MAR04939 | 2 Na+ [extracellular] + succinate [extracellular] → 2 Na+ [cytosol] + succinate [cytosol] | several | - | SLC13A2 | - Closed in the default model.
MAR04947 | UTP [cytosol] ⇌ UTP [extracellular] | several | - | - | 179827, 9305892
MAR04948 | acetaldehyde [cytosol] ⇌ acetaldehyde [extracellular] | several | - | - | -
MAR04949 | urea [cytosol] ⇌ urea [extracellular] | several | - | AQP9 or SLC14A2 or SLC14A1 | 10505683, 10747366, 11546670, 12571750, 12856182, 8514890, 9124577
MAR04969 | nicotinamide [cytosol] ⇌ nicotinamide [extracellular] | several | - | - | 17928533
MAR04980 | thymine [cytosol] ⇌ thymine [extracellular] | several | - | SLC29A2 | 12838422, 168203, 3728675, 8438778, 12006583, 14747464, 16595656, 17187757, 17279066, 6778226, 7479738, 7419607, 1260500
MAR04985 | guanine [cytosol] → guanine [extracellular] | several | - | SLC29A2 | 12838422, 168203, 3728675, 8438778, 12006583, 14747464, 16595656, 17187757, 17279066, 6778226, 7479738, 7419607, 1260500 Closed in the default model.
MAR04990 | H2S [cytosol] ⇌ H2S [extracellular] | several | - | - | -
MAR04993 | pyridoxine [cytosol] ⇌ pyridoxine [extracellular] | several | - | - | 14977409
MAR04994 | spermidine [cytosol] ⇌ spermidine [extracellular] | several | - | SLC22A1 | 1526979
MAR04996 | glucosamine [extracellular] → glucosamine [cytosol] | several | - | SLC2A1 or SLC2A2 or SLC2A4 | 12750891
MAR05000 | ethanol [cytosol] ⇌ ethanol [extracellular] | several | - | - | -
MAR05002 | ribitol [cytosol] ⇌ ribitol [extracellular] | several | - | - | 15234337
MAR05005 | bilirubin [extracellular] + Na+ [extracellular] → bilirubin [cytosol] + Na+ [cytosol] | several | - | CP | 11023036, 1554704, 18021224, 4553030, 8725559 Closed in the default model.
MAR05009 | NO [cytosol] ⇌ NO [extracellular] | several | - | - | -
MAR05010 | pyridoxamine [cytosol] ⇌ pyridoxamine [extracellular] | several | - | - | 14977409
MAR05011 | methylglyoxal [cytosol] ⇌ methylglyoxal [extracellular] | several | - | - | -
MAR05020 | D-3-amino-isobutanoate [cytosol] → D-3-amino-isobutanoate [extracellular] | several | - | - | -
MAR05023 | NH4+ [cytosol] → NH4+ [extracellular] | several | - | RHAG | - Closed in the default model.
MAR05198 | albumin [cytosol] → albumin [extracellular] | several | - | - | 15843442, 2396980, 3578517, 9160046 Closed in the default model.
MAR05197 | albumin [extracellular] → albumin [lysosome] | several | - | - | 15843442, 2396980, 3578517, 9160046 Closed in the default model.
MAR05200 | antichymotrypsin [cytosol] → antichymotrypsin [extracellular] | several | - | - | - Closed in the default model.
MAR05199 | antichymotrypsin [extracellular] → antichymotrypsin [lysosome] | several | - | - | - Closed in the default model.
MAR05202 | antitrypsin [cytosol] → antitrypsin [extracellular] | several | - | - | 12023832, 15843442, 2396980, 3578517, 7544533, 9160046 Closed in the default model.
MAR05201 | antitrypsin [extracellular] → antitrypsin [lysosome] | several | - | - | 12023832, 15843442, 2396980, 3578517, 7544533, 9160046 Closed in the default model.
MAR05206 | apoA1 [cytosol] ⇌ apoA1 [extracellular] | several | - | - | 15976321, 16680030
MAR05204 | apoA1 [extracellular] → apoA1 [lysosome] | several | - | - | 12006608 Closed in the default model.
MAR05213 | fibrinogen [cytosol] → fibrinogen [extracellular] | several | - | - | 10766195, 11460506, 18676163, 2695254 Closed in the default model.
MAR05212 | fibrinogen [extracellular] → fibrinogen [lysosome] | several | - | - | 10766195, 11460506, 18676163, 2695254 Closed in the default model.
MAR05215 | haptoglobin [cytosol] → haptoglobin [extracellular] | several | - | - | - Closed in the default model.
MAR05214 | haptoglobin [extracellular] → haptoglobin [lysosome] | several | - | - | - Closed in the default model.
MAR05216 | plasminogen [cytosol] → plasminogen [extracellular] | several | - | - | - Closed in the default model.
MAR05217 | plasminogen [extracellular] → plasminogen [lysosome] | several | - | - | - Closed in the default model.
MAR05219 | prothrombin [cytosol] → prothrombin [extracellular] | several | - | - | - Closed in the default model.
MAR05218 | prothrombin [extracellular] → prothrombin [lysosome] | several | - | - | - Closed in the default model.
MAR05221 | MAM00186c [cytosol] ⇌ MAM00186s [extracellular] | several | - | - | -
MAR05220 | MAM00186s [extracellular] → MAM00186l [lysosome] | several | - | - | - Closed in the default model.
MAR05231 | LPL [cytosol] → LPL [extracellular] | several | - | - | - Closed in the default model.
MAR05232 | HDL remnant [extracellular] → HDL remnant [lysosome] | several | - | - | - Closed in the default model.
MAR05236 | HDL [endoplasmic reticulum] → HDL [extracellular] | several | - | - | -
MAR05237 | LDL remnant [extracellular] → LDL remnant [lysosome] | several | - | - | -
MAR05240 | LDL [endoplasmic reticulum] → LDL [extracellular] | several | - | - | - Closed in the default model.
MAR05246 | chylomicron remnant [extracellular] → chylomicron remnant [lysosome] | several | - | LDLR | -
MAR05295 | ATP [cytosol] + H2O [cytosol] + K+ [extracellular] + Na+ [cytosol] → ADP [cytosol] + H+ [cytosol] + K+ [cytosol] + Na+ [extracellular] + Pi [cytosol] | several | 3.6.3.9 | (ATP1B4 and FXYD2 and ATP1A1) or (ATP1A2 and ATP1B2 and FXYD2) or (ATP1A2 and ATP1B3 and FXYD2) or (ATP1B4 and ATP1A3 and FXYD2) or (ATP1A3 and FXYD2 and ATP1B1) or (ATP1A3 and ATP1B2 and FXYD2) or (ATP1B3 and ATP1A3 and FXYD2) or (ATP1B4 and ATP1A4 and FXYD2) or (ATP1A4 and FXYD2 and ATP1B1) or (ATP1B2 and ATP1A4 and FXYD2) or (ATP1B3 and ATP1A4 and FXYD2) or (FXYD2 and ATP1B1 and ATP1A1) or (ATP1B2 and FXYD2 and ATP1A1) or (ATP1B3 and FXYD2 and ATP1A1) or (ATP1A2 and ATP1B4 and FXYD2) or (ATP1A2 and FXYD2 and ATP1B1) | 2835623, 6258180 Closed in the default model.
MAR05296 | methanol [cytosol] ⇌ methanol [extracellular] | several | - | - | -
MAR05303 | ATP [cytosol] ⇌ ATP [extracellular] | several | - | - | 10913128, 11147574, 11557556, 12269403, 14613890, 15210701, 15958381, 17124168, 179827, 18697206, 3031070, 3244197, 9305892
MAR05413 | H+ [extracellular] + Pi [extracellular] → H+ [cytosol] + Pi [cytosol] | several | - | SLC20A1 or SLC20A2 | - Closed in the default model.
MAR05429 | ATP [cytosol] + H2O [cytosol] + 2 K+ [extracellular] + 3 Na+ [cytosol] → ADP [cytosol] + H+ [cytosol] + 2 K+ [cytosol] + 3 Na+ [extracellular] + Pi [cytosol] | several | - | (ATP1B4 and FXYD2 and ATP1A1) or (ATP1A2 and ATP1B2 and FXYD2) or (ATP1A2 and ATP1B3 and FXYD2) or (ATP1B4 and ATP1A3 and FXYD2) or (ATP1A3 and FXYD2 and ATP1B1) or (ATP1A3 and ATP1B2 and FXYD2) or (ATP1B3 and ATP1A3 and FXYD2) or (ATP1B4 and ATP1A4 and FXYD2) or (ATP1A4 and FXYD2 and ATP1B1) or (ATP1B2 and ATP1A4 and FXYD2) or (ATP1B3 and ATP1A4 and FXYD2) or (FXYD2 and ATP1B1 and ATP1A1) or (ATP1B2 and FXYD2 and ATP1A1) or (ATP1B3 and FXYD2 and ATP1A1) or (ATP1A2 and ATP1B4 and FXYD2) or (ATP1A2 and FXYD2 and ATP1B1) | - Closed in the default model.
MAR05430 | H+ [cytosol] + Na+ [extracellular] → H+ [extracellular] + Na+ [cytosol] | several | - | SLC9A3 or SLC9A1 or SLC9A2 or SLC9A5 or SLC9A4 or SLC9A9 | - Closed in the default model.
MAR05433 | K+ [cytosol] → K+ [extracellular] | several | - | (ABCC8 and KCNJ8) or (ABCC9 and KCNJ8) or (ABCC8 and KCNJ11) or (ABCC9 and KCNJ11) | - Closed in the default model.
MAR05435 | 2 Na+ [extracellular] + taurolithocholate [extracellular] → 2 Na+ [cytosol] + taurolithocholate [cytosol] | several | - | SLC10A1 or SLC10A2 | 11076396, 11819755, 17404808, 6384004 Closed in the default model.
MAR05436 | glycolithocholate [extracellular] + 2 Na+ [extracellular] → glycolithocholate [cytosol] + 2 Na+ [cytosol] | several | - | SLC10A1 or SLC10A2 | 11076396, 11819755, 17404808, 6384004
MAR05437 | 2 Na+ [extracellular] + tauroursodeoxycholate [extracellular] → 2 Na+ [cytosol] + tauroursodeoxycholate [cytosol] | several | - | SLC10A1 or SLC10A2 | 11076396, 11819755, 17404808, 6384004 Closed in the default model.
MAR05438 | glycoursodeoxycholate [extracellular] + 2 Na+ [extracellular] → glycoursodeoxycholate [cytosol] + 2 Na+ [cytosol] | several | - | SLC10A1 or SLC10A2 | 11076396, 11819755, 17404808, 6384004 Closed in the default model.
MAR05440 | bilirubin [extracellular] → bilirubin [cytosol] | several | - | - | 12883891, 12856180, 11023036, 1554704, 18021224, 4553030, 793184, 8725559, 8781017, 12739169 Closed in the default model.
MAR05993 | citrate [extracellular] + H+ [extracellular] → citrate [cytosol] + H+ [cytosol] | several | - | - | - Closed in the default model.
MAR05994 | citrate [extracellular] + Na+ [extracellular] → citrate [cytosol] + Na+ [cytosol] | several | - | SLC13A2 or SLC13A5 | - Closed in the default model.
MAR05995 | citrate [extracellular] + 2 Na+ [extracellular] → citrate [cytosol] + 2 Na+ [cytosol] | several | - | SLC13A2 | - Closed in the default model.
MAR05996 | citrate [extracellular] + 3 Na+ [extracellular] → citrate [cytosol] + 3 Na+ [cytosol] | several | - | SLC7A6 or SLC13A3 | 12739168, 12915942
MAR05997 | citrate [extracellular] + 4 Na+ [extracellular] → citrate [cytosol] + 4 Na+ [cytosol] | several | - | SLC13A5 | 12915942 Closed in the default model.
MAR06057 | Na+ [extracellular] + Pi [extracellular] → Na+ [cytosol] + Pi [cytosol] | several | - | SLC17A1 | 12811560 Closed in the default model.
MAR06247 | prostaglandin F2alpha [extracellular] → prostaglandin F2alpha [cytosol] | several | - | SLC22A2 or SLC22A3 or SLCO2A1 or SLC22A1 | 12883891, 12856180, 11023036, 1554704, 18021224, 4553030, 793184, 8725559, 8781017, 12739169 Closed in the default model.
MAR06252 | 20-hydroxy-arachidonate [cytosol] → 20-hydroxy-arachidonate [extracellular] | several | - | - | 12883891, 12856180, 11023036, 1554704, 18021224, 4553030, 793184, 8725559, 8781017, 12739169 Closed in the default model.
MAR06266 | prostaglandin D2 [extracellular] → prostaglandin D2 [cytosol] | several | - | SLCO2A1 | 12883891, 12856180, 11023036, 1554704, 18021224, 4553030, 793184, 8725559, 8781017, 12739169
MAR06406 | ATP [cytosol] + H2O [cytosol] + lipoic acid [extracellular] + 2 Na+ [extracellular] → ADP [cytosol] + H+ [cytosol] + lipoic acid [cytosol] + 2 Na+ [cytosol] + Pi [cytosol] | several | - | SLC5A6 | 16415531 Closed in the default model.
MAR06424 | alpha-tocotrienol [cytosol] ⇌ alpha-tocotrienol [extracellular] | several | - | - | -
MAR06439 | gamma-tocotrienol [extracellular] → gamma-tocotrienol [cytosol] | several | - | - | -
MAR06440 | gamma-tocotrienol [cytosol] → gamma-tocotrienol [endoplasmic reticulum] | several | - | - | - Closed in the default model.
MAR06462 | gamma-tocopherol [cytosol] ⇌ gamma-tocopherol [extracellular] | several | - | - | -
MAR06474 | alpha-tocopherol [cytosol] ⇌ alpha-tocopherol [extracellular] | several | - | NPC1L1 and SCARB1 | -
MAR06512 | FAD [cytosol] ⇌ FAD [extracellular] | several | - | MTREX or PHPT1 or MTMR1 or PLPP1 or TRNT1 or MTMR2 or SGPP1 or MTMR6 or PLPP2 or PLPP3 or SGPP2 | 14977409, 17466261
MAR06516 | hydrogen-cyanide [cytosol] ⇌ hydrogen-cyanide [extracellular] | several | - | - | -
MAR06628 | retinol [extracellular] → retinol [cytosol] | several | - | (RBP1 and STRA6 and RBP4) or (RBP2 and STRA6 and RBP4) | -
MAR06629 | retinol [cytosol] ⇌ retinol [endoplasmic reticulum] | several | - | - | -
MAR07109 | benzo[a]pyrene [extracellular] → benzo[a]pyrene [cytosol] | several | - | - | - Closed in the default model.
MAR07111 | naphthalene [extracellular] → naphthalene [cytosol] | several | - | - | - Closed in the default model.
MAR07113 | aflatoxin B1 [extracellular] → aflatoxin B1 [cytosol] | several | - | - | - Closed in the default model.
MAR07115 | trichloroethene [extracellular] → trichloroethene [cytosol] | several | - | - | - Closed in the default model.
MAR07117 | bromobenzene [extracellular] → bromobenzene [cytosol] | several | - | - | - Closed in the default model.
MAR07119 | 7,12-dimethylbenz[a]anthracene [extracellular] → 7,12-dimethylbenz[a]anthracene [cytosol] | several | - | - | - Closed in the default model.
MAR07121 | 4-(n-nitrosomethylamino)-1-(3-pyridyl)-1-butanone [extracellular] → 4-(n-nitrosomethylamino)-1-(3-pyridyl)-1-butanone [cytosol] | several | - | - | - Closed in the default model.
MAR07123 | 1-nitronaphthalene [extracellular] → 1-nitronaphthalene [cytosol] | several | - | - | - Closed in the default model.
MAR07125 | 1,1-dichloroethylene [extracellular] → 1,1-dichloroethylene [cytosol] | several | - | - | - Closed in the default model.
MAR07127 | 1,2-dibromoethane [extracellular] → 1,2-dibromoethane [cytosol] | several | - | - | - Closed in the default model.
MAR07223 | heparan sulfate proteoglycan [Golgi apparatus] → heparan sulfate proteoglycan [extracellular] | several | - | - | - Closed in the default model.
MAR07224 | heparan sulfate proteoglycan [extracellular] → heparan sulfate proteoglycan [lysosome] | several | - | - | -
MAR07253 | xylitol [cytosol] ⇌ xylitol [extracellular] | several | - | - | -
MAR07372 | keratan sulfate I [Golgi apparatus] → keratan sulfate I [extracellular] | several | - | - | - Closed in the default model.
MAR07374 | keratan sulfate I [extracellular] → keratan sulfate I [lysosome] | several | - | - | -
MAR07453 | keratan sulfate II (core 2-linked) [Golgi apparatus] → keratan sulfate II (core 2-linked) [extracellular] | several | - | - | - Closed in the default model.
MAR07454 | keratan sulfate II (core 2-linked) [extracellular] → keratan sulfate II (core 2-linked) [lysosome] | several | - | - | - Closed in the default model.
MAR07482 | keratan sulfate II (core 4-linked) [Golgi apparatus] → keratan sulfate II (core 4-linked) [extracellular] | several | - | - | - Closed in the default model.
MAR07483 | keratan sulfate II (core 4-linked) [extracellular] → keratan sulfate II (core 4-linked) [lysosome] | several | - | - | - Closed in the default model.
MAR07499 | chondroitin sulfate A (GalNAc4S-GlcA) proteoglycan [Golgi apparatus] → chondroitin sulfate A (GalNAc4S-GlcA) proteoglycan [extracellular] | several | - | SLC29A2 | - Closed in the default model.
MAR07500 | chondroitin sulfate A (GalNAc4S-GlcA) proteoglycan [extracellular] → chondroitin sulfate A (GalNAc4S-GlcA) proteoglycan [lysosome] | several | - | - | - Closed in the default model.
MAR07511 | chondroitin sulfate B - dermatan sulfate (IdoA2S-GalNAc4S) proteoglycan [Golgi apparatus] → chondroitin sulfate B - dermatan sulfate (IdoA2S-GalNAc4S) proteoglycan [extracellular] | several | - | - | - Closed in the default model.
MAR07512 | chondroitin sulfate B - dermatan sulfate (IdoA2S-GalNAc4S) proteoglycan [extracellular] → chondroitin sulfate B - dermatan sulfate (IdoA2S-GalNAc4S) proteoglycan [lysosome] | several | - | - | -
MAR07523 | chondroitin sulfate C (GalNAc6S-GlcA) proteoglycan [Golgi apparatus] → chondroitin sulfate C (GalNAc6S-GlcA) proteoglycan [extracellular] | several | - | - | -
MAR07524 | chondroitin sulfate C (GalNAc6S-GlcA) proteoglycan [extracellular] → chondroitin sulfate C (GalNAc6S-GlcA) proteoglycan [lysosome] | several | - | - | - Closed in the default model.
MAR07539 | chondroitin sulfate D (GlcNAc6S-GlcA2S) proteoglycan [Golgi apparatus] → chondroitin sulfate D (GlcNAc6S-GlcA2S) proteoglycan [extracellular] | several | - | - | - Closed in the default model.
MAR07540 | chondroitin sulfate D (GlcNAc6S-GlcA2S) proteoglycan [extracellular] → chondroitin sulfate D (GlcNAc6S-GlcA2S) proteoglycan [lysosome] | several | - | - | - Closed in the default model.
MAR07555 | chondroitin sulfate E (GalNAc4,6diS-GlcA) proteoglycan [Golgi apparatus] → chondroitin sulfate E (GalNAc4,6diS-GlcA) proteoglycan [extracellular] | several | - | - | - Closed in the default model.
MAR07556 | chondroitin sulfate E (GalNAc4,6diS-GlcA) proteoglycan [extracellular] → chondroitin sulfate E (GalNAc4,6diS-GlcA) proteoglycan [lysosome] | several | - | - | - Closed in the default model.
MAR07579 | PA6 [Golgi apparatus] → PA6 [extracellular] | several | - | - | - Closed in the default model.
MAR07581 | PA6 [extracellular] → PA6 [lysosome] | several | - | - | - Closed in the default model.
MAR07583 | n2m2nmasn [Golgi apparatus] ⇌ n2m2nmasn [extracellular] | several | - | - | -
MAR07584 | n2m2nmasn [extracellular] → n2m2nmasn [lysosome] | several | - | - | -
MAR07608 | 2-acetyl-1-alkyl-sn-glycero-3-phosphocholine [cytosol] ⇌ 2-acetyl-1-alkyl-sn-glycero-3-phosphocholine [extracellular] | several | - | - | -
MAR07609 | 1-organyl-2-lyso-sn-glycero-3-phosphocholine [cytosol] → 1-organyl-2-lyso-sn-glycero-3-phosphocholine [extracellular] | several | - | - | - Closed in the default model.
MAR07634 | 3 5-hydroxy-L-tryptophan [cytosol] + 2 ATP [cytosol] + 2 H2O [cytosol] → 3 5-hydroxy-L-tryptophan [extracellular] + 2 ADP [cytosol] + 2 H+ [cytosol] + 2 Pi [cytosol] | several | - | SLC18A1 or SLC18A2 | -
MAR07635 | 3 adrenaline [cytosol] + 2 ATP [cytosol] + 2 H2O [cytosol] → 2 ADP [cytosol] + 3 adrenaline [extracellular] + 2 H+ [cytosol] + 2 Pi [cytosol] | several | - | SLC18A1 or SLC18A2 | -
MAR07679 | 1-methylnicotinamide [cytosol] + ATP [cytosol] + H2O [cytosol] → 1-methylnicotinamide [extracellular] + ADP [cytosol] + H+ [cytosol] + Pi [cytosol] | several | - | - | - Closed in the default model.
MAR09618 | 1-methylnicotinamide [cytosol] ⇌ 1-methylnicotinamide [extracellular] | several | - | SLC22A2 or SLC22A1 | -
MAR07680 | cys-gly [extracellular] + 2 H+ [extracellular] → cys-gly [cytosol] + 2 H+ [cytosol] | several | - | SLC15A1 or SLC15A2 | - Closed in the default model.
MAR07690 | PNP [cytosol] → PNP [extracellular] | several | - | - | - Closed in the default model.
MAR07691 | ATP [cytosol] + cAMP [cytosol] + H2O [cytosol] → ADP [cytosol] + cAMP [extracellular] + H+ [cytosol] + Pi [cytosol] | several | - | ABCC5 or ABCC11 or ABCC4 | -
MAR07692 | ATP [cytosol] + cGMP [cytosol] + H2O [cytosol] → ADP [cytosol] + cGMP [extracellular] + H+ [cytosol] + Pi [cytosol] | several | - | ABCC5 or ABCC11 or ABCC4 | -
MAR07735 | heme [cytosol] ⇌ heme [extracellular] | several | - | SLC46A1 | 17129779
MAR07774 | NAD+ [cytosol] → NAD+ [extracellular] | several | - | - | -
MAR07781 | ADP [cytosol] → ADP [extracellular] | several | - | - | - Closed in the default model.
MAR07787 | CTP [cytosol] → CTP [extracellular] | several | - | - | - Closed in the default model.
MAR07798 | CO [cytosol] ⇌ CO [extracellular] | several | - | - | -
MAR07896 | ethanolamine [cytosol] ⇌ ethanolamine [extracellular] | several | - | - | -
MAR07898 | ITP [cytosol] ⇌ ITP [extracellular] | several | - | - | -
MAR07900 | dITP [cytosol] ⇌ dITP [extracellular] | several | - | - | -
MAR07903 | malonate [cytosol] → malonate [extracellular] | several | - | - | - Closed in the default model.
MAR07904 | Na+ [extracellular] + selenate [extracellular] → Na+ [cytosol] + selenate [cytosol] | several | - | SLC13A1 | -
MAR07905 | ADP-ribose [cytosol] ⇌ ADP-ribose [extracellular] | several | - | CD38 | -
MAR07906 | dihydroneopterin [cytosol] → dihydroneopterin [extracellular] | several | - | - | - Closed in the default model.
MAR07961 | 6beta-hydroxytestosterone [cytosol] → 6beta-hydroxytestosterone [extracellular] | several | - | - | - Closed in the default model.
MAR07964 | ATP [cytosol] + estrone-glucuronide [cytosol] + H2O [cytosol] → ADP [cytosol] + estrone-glucuronide [extracellular] + H+ [cytosol] + Pi [cytosol] | several | - | ABCC3 | - Closed in the default model.
MAR07967 | androsterone-glucuronide [cytosol] + ATP [cytosol] + H2O [cytosol] → ADP [cytosol] + androsterone-glucuronide [extracellular] + H+ [cytosol] + Pi [cytosol] | several | - | ABCC1 | -
MAR07975 | 5alpha-dihydrotestosterone-sulfate [cytosol] ⇌ 5alpha-dihydrotestosterone-sulfate [extracellular] | several | - | - | -
MAR07979 | testosterone sulfate [cytosol] → testosterone sulfate [extracellular] | several | - | - | - Closed in the default model.
MAR07982 | ATP [cytosol] + etiocholan-3alpha-ol-17-one 3-glucuronide [cytosol] + H2O [cytosol] → ADP [cytosol] + etiocholan-3alpha-ol-17-one 3-glucuronide [extracellular] + H+ [cytosol] + Pi [cytosol] | several | - | ABCC1 | -
MAR07986 | 16-glucuronide-estriol [cytosol] + ATP [cytosol] + H2O [cytosol] → 16-glucuronide-estriol [extracellular] + ADP [cytosol] + H+ [cytosol] + Pi [cytosol] | several | - | ABCC1 | - Closed in the default model.
MAR07990 | 5alpha-dihydrotestosterone-glucuronide [cytosol] + ATP [cytosol] + H2O [cytosol] → 5alpha-dihydrotestosterone-glucuronide [extracellular] + ADP [cytosol] + H+ [cytosol] + Pi [cytosol] | several | - | ABCC1 | - Closed in the default model.
MAR07994 | vitamin D2 [cytosol] ⇌ vitamin D2 [extracellular] | several | - | - | -
MAR07997 | 25-hydroxyvitamin D2 [cytosol] ⇌ 25-hydroxyvitamin D2 [extracellular] | several | - | - | -
MAR08010 | calcidiol [cytosol] ⇌ calcidiol [extracellular] | several | - | - | -
MAR08023 | [protein]-L-lysine [cytosol] → [protein]-L-lysine [extracellular] | several | - | - | - Closed in the default model.
MAR01597: Peptide (Lysine) Nuclear Transport via Diffusion | [protein]-L-lysine [extracellular] → [protein]-L-lysine [nucleus] | several | 3.1.4.17 | - | - Closed in the default model.
MAR08024 | [protein]-L-lysine [cytosol] ⇌ [protein]-L-lysine [nucleus] | several | - | - | -
MAR08031 | debrisoquin [cytosol] ⇌ debrisoquin [extracellular] | several | - | SLC22A2 | -
MAR08033 | 4-hydroxy-debrisoquine [cytosol] ⇌ 4-hydroxy-debrisoquine [extracellular] | several | - | - | -
MAR08035 | 4-nitrocatechol [cytosol] → 4-nitrocatechol [extracellular] | several | - | - | - Closed in the default model.
MAR08039 | coumarin [cytosol] → coumarin [extracellular] | several | - | - | - Closed in the default model.
MAR08041 | umbelliferone [cytosol] → umbelliferone [extracellular] | several | - | - | - Closed in the default model.
MAR08042 | antipyrine [cytosol] ⇌ antipyrine [extracellular] | several | - | - | -
MAR08044 | edaravone [cytosol] ⇌ edaravone [extracellular] | several | - | - | -
MAR08045 | omeprazole [cytosol] ⇌ omeprazole [extracellular] | several | - | - | -
MAR08047 | 5-hydroxy-omeprazole [cytosol] ⇌ 5-hydroxy-omeprazole [extracellular] | several | - | - | -
MAR08048 | paclitaxel [cytosol] → paclitaxel [extracellular] | several | - | - | - Closed in the default model.
MAR08050 | 6-hydroxypaclitaxel [cytosol] → 6-hydroxypaclitaxel [extracellular] | several | - | - | - Closed in the default model.
MAR08051 | tolbutamide [cytosol] → tolbutamide [extracellular] | several | - | - | - Closed in the default model.
MAR08053 | 4-hydroxy-tolbutamide [cytosol] → 4-hydroxy-tolbutamide [extracellular] | several | - | - | - Closed in the default model.
MAR08054 | nifedipine [cytosol] → nifedipine [extracellular] | several | - | - | - Closed in the default model.
MAR08056 | hydroxy-nifedipine [cytosol] → hydroxy-nifedipine [extracellular] | several | - | - | - Closed in the default model.
MAR08057 | ebastine [cytosol] → ebastine [extracellular] | several | - | - | - Closed in the default model.
MAR08061 | hydroxylated-ebastine [cytosol] → hydroxylated-ebastine [extracellular] | several | - | - | - Closed in the default model.
MAR08073 | deoxyribose [cytosol] → deoxyribose [extracellular] | several | - | - | - Closed in the default model.
MAR08079 | 2-methylcitrate [cytosol] ⇌ 2-methylcitrate [extracellular] | several | - | - | -
MAR08080 | 3,4-dihydroxyphenylethyleneglycol [cytosol] ⇌ 3,4-dihydroxyphenylethyleneglycol [extracellular] | several | - | - | -
MAR08095 | norepinephrine sulfate [cytosol] → norepinephrine sulfate [extracellular] | several | - | - | -
MAR08101 | 4-nitrophenyl-sulfate [cytosol] → 4-nitrophenyl-sulfate [extracellular] | several | - | - | - Closed in the default model.
MAR08103 | 4-pyridoxate [cytosol] + ATP [cytosol] + H2O [cytosol] → 4-pyridoxate [extracellular] + ADP [cytosol] + H+ [cytosol] + Pi [cytosol] | several | - | - | -
MAR08104 | 5-alpha-dihydrotestosterone [cytosol] ⇌ 5-alpha-dihydrotestosterone [extracellular] | several | - | - | -
MAR08154 | gal-glcnac-gal-globoside [cytosol] → gal-glcnac-gal-globoside [extracellular] | several | - | - | - Closed in the default model.
MAR08158 | sialyl(1,3)-sialyl(2,6)-galactosylgloboside [cytosol] → sialyl(1,3)-sialyl(2,6)-galactosylgloboside [extracellular] | several | - | - | - Closed in the default model.
MAR08161 | sialyl(2,3)-sialyl(2,6)-galactosylgloboside [cytosol] → sialyl(2,3)-sialyl(2,6)-galactosylgloboside [extracellular] | several | - | - | - Closed in the default model.
MAR08164 | disialylgalactosylgloboside [cytosol] → disialylgalactosylgloboside [extracellular] | several | - | - | - Closed in the default model.
MAR08214 | digalactosylceramidesulfate [cytosol] → digalactosylceramidesulfate [extracellular] | several | - | - | - Closed in the default model.
MAR08223 | fucosyl-galactosylgloboside [cytosol] → fucosyl-galactosylgloboside [extracellular] | several | - | - | - Closed in the default model.
MAR08225 | acetyl-CoA [cytosol] ⇌ acetyl-CoA [Golgi apparatus] | several | - | SLC33A1 | -
MAR08229 | 9-O-acetylated-GD3 [cytosol] ⇌ 9-O-acetylated-GD3 [extracellular] | several | - | - | -
MAR08231 | 9-O-acetylated-GT3 [cytosol] → 9-O-acetylated-GT3 [extracellular] | several | - | - | - Closed in the default model.
MAR08240 | sphinganine-1-phosphate [cytosol] ⇌ sphinganine-1-phosphate [extracellular] | several | - | - | -
MAR08247 | sphingosylphosphorylcholine [cytosol] → sphingosylphosphorylcholine [extracellular] | several | - | - | - Closed in the default model.
MAR08253 | galgalgalthcrm heparan sulfate [cytosol] → galgalgalthcrm heparan sulfate [extracellular] | several | - | - | - Closed in the default model.
MAR08266 | fucacgalfucgalacglcgalgluside heparan sulfate [cytosol] → fucacgalfucgalacglcgalgluside heparan sulfate [extracellular] | several | - | - | - Closed in the default model.
MAR08270 | fucgalfucgalacglcgalgluside heparan sulfate [cytosol] → fucgalfucgalacglcgalgluside heparan sulfate [extracellular] | several | - | - | - Closed in the default model.
MAR08273 | glycolipid [cytosol] → glycolipid [extracellular] | several | - | - | - Closed in the default model.
MAR08283 | galfuc12gal14acglcgalgluside heparan sulfate [cytosol] → galfuc12gal14acglcgalgluside heparan sulfate [extracellular] | several | - | - | - Closed in the default model.
MAR08290 | type III A glycolipid [cytosol] → type III A glycolipid [extracellular] | several | - | - | - Closed in the default model.
MAR08297 | type IIIAb [cytosol] → type IIIAb [extracellular] | several | - | - | - Closed in the default model.
MAR08300 | galfucgalacglcgal14acglcgalgluside heparan sulfate [cytosol] → galfucgalacglcgal14acglcgalgluside heparan sulfate [extracellular] | several | - | - | - Closed in the default model.
MAR08304 | galgalfucfucgalacglcgalacglcgal14acglcgalgluside heparan sulfate [cytosol] → galgalfucfucgalacglcgalacglcgal14acglcgalgluside heparan sulfate [extracellular] | several | - | - | - Closed in the default model.
MAR08311 | fucfucfucgalacglc13galacglcgal14acglcgalgluside heparan sulfate [cytosol] ⇌ fucfucfucgalacglc13galacglcgal14acglcgalgluside heparan sulfate [extracellular] | several | - | - | -
MAR08313 | fucfuc132galacglcgal14acglcgalgluside heparan sulfate [cytosol] → fucfuc132galacglcgal14acglcgalgluside heparan sulfate [extracellular] | several | - | - | - Closed in the default model.
MAR08315 | fucfucfucgalacglcgal14acglcgalgluside heparan sulfate [cytosol] → fucfucfucgalacglcgal14acglcgalgluside heparan sulfate [extracellular] | several | - | - | - Closed in the default model.
MAR08321 | IV3Neu5Ac,III4Fuc-Lc4Cer [cytosol] → IV3Neu5Ac,III4Fuc-Lc4Cer [extracellular] | several | - | - | - Closed in the default model.
MAR08324 | lacto-N-fucopentaosyl-III-ceramide [cytosol] → lacto-N-fucopentaosyl-III-ceramide [extracellular] | several | - | - | - Closed in the default model.
MAR08329 | 3,8-LD1 [cytosol] → 3,8-LD1 [extracellular] | several | - | - | - Closed in the default model.
MAR08336 | III3Fuc-nLc6Cer [cytosol] → III3Fuc-nLc6Cer [extracellular] | several | - | - | - Closed in the default model.
MAR08339 | VI3NeuAc-nLc6Cer [cytosol] → VI3NeuAc-nLc6Cer [extracellular] | several | - | - | - Closed in the default model.
MAR08340 | L-arabinose [cytosol] ⇌ L-arabinose [extracellular] | several | - | - | -
MAR08343 | L-arabitol [cytosol] → L-arabitol [extracellular] | several | - | - | -
MAR08374 | chitin-component [cytosol] → chitin-component [extracellular] | several | - | - | - Closed in the default model.
MAR08408 | H2O2 [cytosol] ⇌ H2O2 [extracellular] | several | - | - | -
MAR08420 | 2,6-dimethylheptanoyl-carnitine [cytosol] ⇌ 2,6-dimethylheptanoyl-carnitine [extracellular] | several | - | - | -
MAR08520 | 1-alkyl-2-lysoglycerol-3-phosphocholine [cytosol] → 1-alkyl-2-lysoglycerol-3-phosphocholine [extracellular] | several | - | - | - Closed in the default model.
MAR08536 | tyramine-O-sulfate [cytosol] → tyramine-O-sulfate [extracellular] | several | - | - | - Closed in the default model.
MAR08567 | maltodecaose [cytosol] → maltodecaose [extracellular] | several | - | - | - Closed in the default model.
MAR08586 | maltose [cytosol] ⇌ maltose [extracellular] | several | - | SLC2A3 | -
MAR08593 | androsterone [cytosol] ⇌ androsterone [extracellular] | several | - | - | -
MAR08595 | limonene [cytosol] ⇌ limonene [extracellular] | several | - | - | -
MAR08597 | (-)-trans-carveol [cytosol] ⇌ (-)-trans-carveol [extracellular] | several | - | - | -
MAR08599 | perillyl alcohol [cytosol] → perillyl alcohol [extracellular] | several | - | - | - Closed in the default model.
MAR08600 | (+)-alpha-pinene [cytosol] → (+)-alpha-pinene [extracellular] | several | - | - | - Closed in the default model.
MAR08602 | alpha-pinene-oxide [cytosol] → alpha-pinene-oxide [extracellular] | several | - | - | - Closed in the default model.
MAR08612 | aquacob(III)alamin [extracellular] → aquacob(III)alamin [cytosol] | several | - | - | -
MAR08636 | cytosine [cytosol] ⇌ cytosine [extracellular] | several | - | SLC29A2 | -
MAR08678 | cortisol [cytosol] ⇌ cortisol [extracellular] | several | - | - | -
MAR08679 | corticosterone [cytosol] ⇌ corticosterone [extracellular] | several | - | - | -
MAR08686 | 3-mercaptolactate-cysteine-disulfide [cytosol] → 3-mercaptolactate-cysteine-disulfide [extracellular] | several | - | - | - Closed in the default model.
MAR08696 | beta-carotene [cytosol] ⇌ beta-carotene [extracellular] | several | - | - | -
MAR08723 | dopamine-3-O-sulfate [cytosol] → dopamine-3-O-sulfate [extracellular] | several | - | - | -
MAR08732 | 3 Na+ [extracellular] + selenate [extracellular] → 3 Na+ [cytosol] + selenate [cytosol] | several | - | SLC13A1 | - Closed in the default model.
MAR08760 | D-tagatose [extracellular] → D-tagatose [cytosol] | several | - | - | - Closed in the default model.
MAR08797 | phenylacetylglutamine [cytosol] ⇌ phenylacetylglutamine [extracellular] | several | - | - | -
MAR08846 | dehydroascorbic acid [cytosol] ⇌ dehydroascorbic acid [extracellular] | several | - | SLC2A3 or SLC2A1 or SLC2A4 | -
MAR08849 | 3,5,3-triiodothyronine-4-sulfate [cytosol] → 3,5,3-triiodothyronine-4-sulfate [extracellular] | several | - | - | - Closed in the default model.
MAR08850 | ATP [cytosol] + H2O [cytosol] + testosterone glucuronide [cytosol] → ADP [cytosol] + H+ [cytosol] + Pi [cytosol] + testosterone glucuronide [extracellular] | several | - | ABCC1 | - Closed in the default model.